One subsystem of AGORA2 Streptococcus mitis SK569, a genome-scale metabolic model of Streptococcus mitis SK569, version 2.01: 131 reactions and 123 genes.

- ATP + H2O => ADP + H+ + phosphate in the cytosol. Demand for ATP, Cytosolic, no gene assigned.
- => DNA replication in the cytosol. DNA replication, encoded by HMPREF9959_RS11055 and HMPREF9959_RS07805 and (HMPREF9959_RS03470 or WP_000282467.1 or WP_000609606.1) and HMPREF9959_RS09690 and HMPREF9959_RS08050 and HMPREF9959_RS11930 and (HMPREF9959_RS06740 or HMPREF9959_RS10645) and HMPREF9959_RS04080 and HMPREF9959_RS11050 and HMPREF9959_RS10180 and HMPREF9959_RS02890 and unknown genes and (WP_025171643.1 or HMPREF9959_RS03950 or WP_000134058.1) and (WP_000401909.1 or HMPREF9959_RS12125 or WP_000453780.1 or WP_000227872.1) and HMPREF9959_RS11615 and HMPREF9959_RS03200 and (WP_001153010.1 or HMPREF9959_RS08070) and HMPREF9959_RS09775 and unknown gene and HMPREF9959_RS10325 and HMPREF9959_RS07795 and (WP_000179661.1 or HMPREF9959_RS09840).
- => Protein biosynthesis in the cytosol. Protein biosynthesis, encoded by HMPREF9959_RS05575 and HMPREF9959_RS11675 and HMPREF9959_RS05525 and HMPREF9959_RS05465 and HMPREF9959_RS05570 and HMPREF9959_RS07350 and HMPREF9959_RS06075 and HMPREF9959_RS05495 and HMPREF9959_RS08475 and HMPREF9959_RS07450 and HMPREF9959_RS05535 and HMPREF9959_RS03465 and HMPREF9959_RS04755 and HMPREF9959_RS07735 and HMPREF9959_RS05550 and HMPREF9959_RS06925 and HMPREF9959_RS05530 and HMPREF9959_RS04420 and HMPREF9959_RS03900 and HMPREF9959_RS10805 and HMPREF9959_RS07975 and HMPREF9959_RS08490 and HMPREF9959_RS05455 and HMPREF9959_RS05540 and HMPREF9959_RS04865 and HMPREF9959_RS08470 and HMPREF9959_RS05505 and HMPREF9959_RS04910 and HMPREF9959_RS03730 and HMPREF9959_RS05560 and HMPREF9959_RS11850 and HMPREF9959_RS05580 and HMPREF9959_RS03315 and HMPREF9959_RS11450 and HMPREF9959_RS11445 and HMPREF9959_RS06510 and HMPREF9959_RS05400 and HMPREF9959_RS07355 and HMPREF9959_RS04635 and HMPREF9959_RS05585 and HMPREF9959_RS05475 and (WP_001209057.1 or HMPREF9959_RS04125) and HMPREF9959_RS06535 and HMPREF9959_RS04640 and HMPREF9959_RS04750 and HMPREF9959_RS12065 and HMPREF9959_RS05545 and HMPREF9959_RS04035 and (HMPREF9959_RS04940 or HMPREF9959_RS04580 or HMPREF9959_RS06400) and HMPREF9959_RS03475 and HMPREF9959_RS05470 and HMPREF9959_RS08500 and HMPREF9959_RS03275 and HMPREF9959_RS05515 and HMPREF9959_RS05590 and HMPREF9959_RS05500 and HMPREF9959_RS07100 and HMPREF9959_RS04540 and HMPREF9959_RS04935 and HMPREF9959_RS07970 and unknown gene and HMPREF9959_RS11770 and HMPREF9959_RS05555 and HMPREF9959_RS07110 and HMPREF9959_RS03055 and HMPREF9959_RS08625 and HMPREF9959_RS05595 and HMPREF9959_RS03480 and (HMPREF9959_RS02885 or WP_000163713.1) and HMPREF9959_RS11285 and HMPREF9959_RS04955 and HMPREF9959_RS04460 and HMPREF9959_RS05565 and HMPREF9959_RS04045 and HMPREF9959_RS07345 and HMPREF9959_RS05520 and HMPREF9959_RS05510.
- => RNA transcription in the cytosol. RNA transcription, encoded by HMPREF9959_RS10315 and HMPREF9959_RS03560 and HMPREF9959_RS10310 and HMPREF9959_RS09780 and HMPREF9959_RS11705 and unknown genes and HMPREF9959_RS10870 and (HMPREF9959_RS12120 or WP_000201903.1) and HMPREF9959_RS05460 and (HMPREF9959_RS06340 or WP_000748122.1) and HMPREF9959_RS05310 and HMPREF9959_RS05305.
Boundary reactions, cytosol, leaves the system: 4-Hydroxy-benzyl alcohol; 5-deoxyribose; Hydroquinone; Sodium; L-homocysteine; teichuronic acid (GlcA + GalNac, 45 repeating unit).
Boundary reactions, cytosol, both ways: 4,5-dihydroxy-2,3-pentanedione; Produced biomass; Peptidoglycan polymer (n-1 subunits).
Boundary reactions, extracellular space, both ways: 1,2-Diacyl-sn-glycerol (dioctadecanoyl, n-C18:0); meso-2,6-Diaminoheptanedioate; 4-Amino-5-hydroxymethyl-2-methylpyrimidine; 7-Aminoclonazepam; chenodeoxycholate; Acetate; Acetaldehyde; N-acetyl-D-glucosamine; Adenosylcobalamin; L-alanyl-L-aspartate; L-alanyl-L-glutamine; L-alanyl-L-glutamate; L-alanylglycine; L-alanyl-L-histidine; L-alanyl-L-leucine; L-alanyl-L-threonine; 7-Amino Nitrozepam; L-arabinose; Arbutin; L-arginine; Biotin; calcium(2+); Cob(I)alamin; Cob(II)alamin; Cadmium; L-cysteinylglycine; Chloramphenicol; Cholate; Chloride; Carbon dioxide; Co2+; Cu2+; L-cysteine; Clonazepam; deoxycholic acid; Gemcitabine; 2,2-Difluorodeoxyuridine; glycochenodeoxycholate; Ethanol; Fe3+; Folate; Formate; D-Fructose; D-Galactose; galactitol; D-Glucosamine; glycocholate; D-glucose; L-glutamine; Glycine; Glycyl-L-asparagine; Glycyl-L-aspartate; glycine betaine; Glycerol; Gly-Cys; Glycyl-L-glutamine; Glycyl-L-glutamate; Glycylleucine; Glycyl-L-methionine; Glycylphenylalanine; Glycylproline; Glycyl-L-tyrosine; proton; Water; Hg2+; L-histidine; L-isoleucine; potassium; Kestose (2 fru, 1 glc inulin-type fructo-oligosaccharide); Kestopentaose (4 fru, 1 glc inulin-type fructo-oligosaccharide); Kestotetraose (3 fru, 1 glc inulin-type fructo-oligosaccharide); L-lactate; Lactulose; Lactose; L-leucine; Maltose; Maltohexaose; maltotriose; D-Mannose; D-Methionine; L-methionine; L-methionyl-L-alanine; L-methionine-R-sulfoxide; L-Methionine Sulfoxide; magnesium; Mn2+; D-Mannitol; Menaquinone 7; Sodium; Nicotinate; Nitrosochloramphenicol; Ammonium; Nitrazepam, Benzalin, Neozepam; O2; Lead; Protoheme; hydrogenphosphate; (R)-Pantothenate; L-proline; Putrescine; Riboflavin; Salicin; D-glucitol; Siroheme; sulfate; Spermidine; Succinate; Sucrose; Taurine; taurocholate; taurochenodeoxycholate; Taurodeoxycholic acid; Thiamin; Trehalose; uracil; L-valine; Xanthine; Zinc.

Genes: HMPREF9959_RS11055, HMPREF9959_RS07805, HMPREF9959_RS03470, WP_000282467.1, WP_000609606.1, HMPREF9959_RS09690, HMPREF9959_RS08050, HMPREF9959_RS11930, HMPREF9959_RS06740, HMPREF9959_RS10645, HMPREF9959_RS04080, HMPREF9959_RS11050, HMPREF9959_RS10180, HMPREF9959_RS02890, WP_025171643.1, HMPREF9959_RS03950, WP_000134058.1, WP_000401909.1, HMPREF9959_RS12125, WP_000453780.1, WP_000227872.1, HMPREF9959_RS11615, HMPREF9959_RS03200, WP_001153010.1, HMPREF9959_RS08070, HMPREF9959_RS09775, HMPREF9959_RS10325, HMPREF9959_RS07795, WP_000179661.1, HMPREF9959_RS09840, HMPREF9959_RS05575, HMPREF9959_RS11675, HMPREF9959_RS05525, HMPREF9959_RS05465, HMPREF9959_RS05570, HMPREF9959_RS07350, HMPREF9959_RS06075, HMPREF9959_RS05495, HMPREF9959_RS08475, HMPREF9959_RS07450, HMPREF9959_RS05535, HMPREF9959_RS03465, HMPREF9959_RS04755, HMPREF9959_RS07735, HMPREF9959_RS05550, HMPREF9959_RS06925, HMPREF9959_RS05530, HMPREF9959_RS04420, HMPREF9959_RS03900, HMPREF9959_RS10805, HMPREF9959_RS07975, HMPREF9959_RS08490, HMPREF9959_RS05455, HMPREF9959_RS05540, HMPREF9959_RS04865, HMPREF9959_RS08470, HMPREF9959_RS05505, HMPREF9959_RS04910, HMPREF9959_RS03730, HMPREF9959_RS05560, HMPREF9959_RS11850, HMPREF9959_RS05580, HMPREF9959_RS03315, HMPREF9959_RS11450, HMPREF9959_RS11445, HMPREF9959_RS06510, HMPREF9959_RS05400, HMPREF9959_RS07355, HMPREF9959_RS04635, HMPREF9959_RS05585, HMPREF9959_RS05475, WP_001209057.1, HMPREF9959_RS04125, HMPREF9959_RS06535, HMPREF9959_RS04640, HMPREF9959_RS04750, HMPREF9959_RS12065, HMPREF9959_RS05545, HMPREF9959_RS04035, HMPREF9959_RS04940, HMPREF9959_RS04580, HMPREF9959_RS06400, HMPREF9959_RS03475, HMPREF9959_RS05470, HMPREF9959_RS08500, HMPREF9959_RS03275, HMPREF9959_RS05515, HMPREF9959_RS05590, HMPREF9959_RS05500, HMPREF9959_RS07100, HMPREF9959_RS04540, HMPREF9959_RS04935, HMPREF9959_RS07970, HMPREF9959_RS11770, HMPREF9959_RS05555, HMPREF9959_RS07110, HMPREF9959_RS03055, HMPREF9959_RS08625, HMPREF9959_RS05595, HMPREF9959_RS03480, HMPREF9959_RS02885, WP_000163713.1, HMPREF9959_RS11285, HMPREF9959_RS04955, HMPREF9959_RS04460, HMPREF9959_RS05565, HMPREF9959_RS04045, HMPREF9959_RS07345, HMPREF9959_RS05520, HMPREF9959_RS05510, HMPREF9959_RS10315, HMPREF9959_RS03560, HMPREF9959_RS10310, HMPREF9959_RS09780, HMPREF9959_RS11705, HMPREF9959_RS10870, HMPREF9959_RS12120, WP_000201903.1, HMPREF9959_RS05460, HMPREF9959_RS06340, WP_000748122.1, HMPREF9959_RS05310, HMPREF9959_RS05305

Subsystem: Exchange/demand reaction